AGORA2 Lachnoclostridium nov ERR1022388: Alanine and aspartate metabolism
Organism: Lachnoclostridium nov ERR1022388
7 reactions and 8 genes.
Reactions are grouped by the subsystem they have in other AGORA2 strains.

1. Alanine dehydrogenase (EC 1.4.1.1) (ALAD_R)
   L-alanine + H2O + NAD+ ⇌ H+ + NADH + Ammonium + Pyruvate  (cytoplasm)
   Genes: ERR1022388.contigs.RAST.CDS.209

2. Alanine Racemase (ALAR), EC 5.1.1.1
   L-alanine ⇌ D-alanine  (cytoplasm)
   Genes: ERR1022388.contigs.RAST.CDS.2247

3. D-alanine--D-alanine ligase (EC 6.3.2.4) (ALAALA)
   2 D-alanine + ATP → ADP + D-Alanyl-D-alanine + H+ + phosphate  (cytoplasm)

4. Argininosuccinate Synthase (ARGSS), EC 6.3.4.5
   L-aspartate + ATP + L-citrulline → AMP + N(omega)-(L-Arginino)succinate + H+ + Diphosphate  (cytoplasm)
   Genes: ERR1022388.contigs.RAST.CDS.1649

5. Argininosuccinate Lyase (ARGSL), EC 4.3.2.1
   N(omega)-(L-Arginino)succinate ⇌ L-arginine + Fumarate  (cytoplasm)
   Genes: ERR1022388.contigs.RAST.CDS.129

6. asparagine synthetase (ASNS2), EC 6.3.1.1
   L-aspartate + ATP + Ammonium → AMP + L-asparagine + H+ + Diphosphate  (cytoplasm)
   Genes: ERR1022388.contigs.RAST.CDS.2314

7. Aspartate Transaminase (ASPTA), EC 2.6.1.1
   2-Oxoglutarate + L-aspartate ⇌ L-glutamate + Oxaloacetate  (cytoplasm)
   Genes: ERR1022388.contigs.RAST.CDS.1759 or ERR1022388.contigs.RAST.CDS.1184 or ERR1022388.contigs.RAST.CDS.1210

Genes: ERR1022388.contigs.RAST.CDS.209, ERR1022388.contigs.RAST.CDS.2247, ERR1022388.contigs.RAST.CDS.129, ERR1022388.contigs.RAST.CDS.1649, ERR1022388.contigs.RAST.CDS.2314, ERR1022388.contigs.RAST.CDS.1759, ERR1022388.contigs.RAST.CDS.1184, ERR1022388.contigs.RAST.CDS.1210